Inositol phosphate metabolism in Gardnerella vaginalis
Subsystem of 2702.194 (emmamglass/Gardnerella_Pangenome), a genome-scale metabolic model of Gardnerella vaginalis. It holds 3 reactions and 1 gene.
The model file names no subsystems; reactions are grouped by the subsystem or pathway that their identifiers have in BiGG, VMH, KEGG or MetaCyc, so a group may be only a fragment of its pathway.
Gene identifiers with a prefix, such as gvg:HMPREF0421_20796, appear to be sequence matches in KEGG and can belong to other species.

- Inositol 1-phosphate + H2O → L-Inositol + Phosphate in the cytosol. 1D-myo-Inositol 1-phosphate phosphohydrolase (EC 3.1.3.25), encoded by gvg:HMPREF0421_20796.
- L-Inositol + CDP-diacylglycerol ⇌ 1-Phosphatidyl-myo-inositol + CMP + H+ in the cytosol. CDPdiacylglycerol:myo-inositol 3-phosphatidyltransferase (EC 2.7.8.11), no gene assigned.
- Inositol 4-phosphate + H2O → Phosphate + L-Inositol in the cytosol. 1D-myo-Inositol 4-phosphate phosphohydrolase (EC 3.1.3.25), encoded by gvg:HMPREF0421_20796.